Entner-Doudoroff shunt in an organism or community that the file does not name
Subsystem of L_lactis_310 (DriesClose/Validation-PaRMMoSaHN), a genome-scale metabolic model of an organism or community that the file does not name. It holds 5 reactions and 3 genes.

1. 6-Phospho-D-gluconate hydro-lyase(2-dehydro-3-deoxy-6-phospho-D-gluconate-forming), EC 4.2.1.12
   6-Phospho-D-gluconate -> H2O + 2-Keto-3-deoxy-6-phosphogluconate  (cytosol)
   Genes: MAHDIM_06890

2. 2-dehydro-3-deoxy-D-gluconate-6-phosphate D-glyceraldehyde-3-phosphate-lyase, EC 4.1.2.55, 4.1.2.14
   2-Keto-3-deoxy-6-phosphogluconate <-> Pyruvate + Glyceraldehyde3-phosphate  (cytosol)
   Genes: MAHDIM_09180

3. 2-dehydro-3-deoxy-D-galactonate-6-phosphate D-glyceraldehyde-3-phosphate-lyase (pyruvate-forming), EC 4.1.2.55, 4.1.2.14
   2-Dehydro-3-deoxy-D-galactonate 6-phosphate <-> Pyruvate + Glyceraldehyde3-phosphate  (cytosol)
   Genes: MAHDIM_09180

4. D-4-Hydroxy-2-oxoglutarate glyoxylate-lyase, EC 4.1.2.55, 4.1.2.14
   (2R)-2-hydroxy-4-oxopentanedioate <-> Pyruvate + Glyoxalate  (cytosol)
   Genes: MAHDIM_03765 or MAHDIM_09180

5. 6-Phospho-D-gluconate hydro-lyase(2-dehydro-3-deoxy-6-phospho-D-gluconate-forming), EC 4.2.1.12
   6-Phospho-D-gluconate -> H2O + 2-Dehydro-3-deoxy-D-galactonate 6-phosphate  (cytosol)
   Genes: MAHDIM_06890

Genes: MAHDIM_09180, MAHDIM_06890, MAHDIM_03765